Novobiocin biosynthesis in Enterococcus faecalis (strain ATCC 47077 / OG1RF)
Subsystem of Path2Models BMID000000142649, a genome-scale metabolic model of Enterococcus faecalis (strain ATCC 47077 / OG1RF). It holds 1 reaction and 1 gene.
The model assigns no subsystems; reactions are grouped by the KEGG pathway of their KEGG reaction, so a group may be only a fragment of its pathway. Arrows are two-way because the pipeline did not curate directions.

1. Prephenate:NAD+ oxidoreductase(decarboxylating) (MNXR4402_i), EC 1.3.1.12, 1.3.1.43, 1.3.1.52
   prephenate + NAD(+) <-> NADH(2-) + CO(2) + 3-(4-hydroxyphenyl)pyruvate  (intracellular)
   Genes: OG1RF_11284
   KEGG R01728